Folate metabolism in Homo sapiens
Subsystem of blankName (saracardoso/Metabolic_Models), a genome-scale metabolic model of Homo sapiens. It holds 62 reactions and 18 genes.

reaction | equation | compartment | EC | gene rule | PMID
MAR03925 | dihydrobiopterin + H+ + NADH -> NAD+ + tetrahydrobiopterin | cytosol | 1.5.1.34 | QDPR | 7317032 Closed in the default model.
MAR04654 | folate + NADH <-> dihydrofolate + NAD+ | cytosol | 1.5.1.3 | DHFR2 or DHFR | 15153070, 1631094, 6882460
MAR04332 | dihydrofolate + H+ + NADH <-> NAD+ + THF | cytosol | 1.5.1.3 | DHFR2 or DHFR | 15153070, 1631094, 6882460
MAR03972 | formaldehyde + THF -> 5,10-methylene-THF + H2O | cytosol | - | - | - Closed in the default model.
MAR04446 | 5,10-methylene-THF + 2 H+ + NADPH -> 5-methyl-THF + NADP+ | cytosol | 1.5.1.20 | MTHFR | 7920641
MAR04448 | 5,10-methylene-THF + 2 H+ + NADH -> 5-methyl-THF + NAD+ | cytosol | 1.5.1.20 | MTHFR | 1119805, 2383427
MAR04333 | dihydrofolate + H+ + NADPH <-> NADP+ + THF | cytosol | 1.5.1.3 | DHFR2 or DHFR | 15153070, 16171773, 1631094, 6882460, 962851
MAR04338 | ATP + formate + THF -> 10-formyl-THF + ADP + Pi | cytosol | 3.5.4.9, 6.3.4.3 | MTHFD1 | 12024029, 16171773, 3053686 Closed in the default model.
MAR04336 | 10-formyl-THF + H2O + NADP+ -> CO2 + H+ + NADPH + THF | cytosol | 1.5.1.6 | ALDH1L2 or ALDH1L1 | 10204077, 12065246, 2733692, 3196754 Closed in the default model.
MAR08108 | 4 ATP + 4 glutamate + THF -> 4 ADP + 4 H+ + pentaglutamyl-folate(THF) + 4 Pi | cytosol | 6.3.2.17 | FPGS | - Closed in the default model.
MAR08109 | ATP + glutamate + pentaglutamyl-folate(THF) -> ADP + H+ + hexaglutamyl-folate(THF) + Pi | cytosol | 6.3.2.17 | FPGS | - Closed in the default model.
MAR08110 | ATP + glutamate + hexaglutamyl-folate(THF) -> ADP + H+ + heptaglutamyl-folate(THF) + Pi | cytosol | 6.3.2.17 | FPGS | - Closed in the default model.
MAR04503 | 10-formyl-THF + H+ <-> 5,10-methenyl-THF + H2O | cytosol | 3.5.4.9 | MTHFD1 | 12937168, 16171773, 3053686
MAR03929 | 5,10-methenyl-THF + NH3 -> 5-formiminotetrahydrofolate + H+ | cytosol | 4.3.1.4 | FTCD | 10673422, 10773664, 14697341, 15272307, 7050870 Closed in the default model.
MAR04442 | 5,10-methenyl-THF + NADPH -> 5,10-methylene-THF + NADP+ | cytosol | 1.5.1.5 | MTHFD1 | 12937168, 14597174, 15033905, 16171773, 23838, 3053686, 8218174 Closed in the default model.
MAR08144 | 5,10-methenyl-THF + NADH -> 5,10-methylene-THF + NAD+ | cytosol | 1.5.1.5 | MTHFD1 | - Closed in the default model.
MAR07908 | 10-formyl-THF + 4 ATP + 4 glutamate -> 10-formyl-THF-glu(5) + 4 ADP + 4 H+ + 4 Pi | cytosol | 6.3.2.17 | FPGS | - Closed in the default model.
MAR07910 | 10-formyl-THF-glu(5) + ATP + glutamate -> 10-formyl-THF-glu(6) + ADP + H+ + Pi | cytosol | 6.3.2.17 | FPGS | - Closed in the default model.
MAR07912 | 10-formyl-THF-glu(6) + ATP + glutamate -> 10-formyl-THF-glu(7) + ADP + H+ + Pi | cytosol | 6.3.2.17 | FPGS | - Closed in the default model.
MAR04655 | folate + NADPH <-> dihydrofolate + NADP+ | cytosol | 1.5.1.3 | DHFR2 or DHFR | 15153070, 16171773, 1631094, 4396284, 6882460, 962851
MAR08105 | 4 ATP + dihydrofolate + 4 glutamate -> 4 ADP + 4 H+ + pentaglutamyl-folate(DHF) + 4 Pi | cytosol | 6.3.2.17 | FPGS | - Closed in the default model.
MAR08106 | ATP + glutamate + pentaglutamyl-folate(DHF) -> ADP + H+ + hexaglutamyl-folate(DHF) + Pi | cytosol | 6.3.2.17 | FPGS | - Closed in the default model.
MAR08107 | ATP + glutamate + hexaglutamyl-folate(DHF) -> ADP + H+ + heptaglutamyl-folate(DHF) + Pi | cytosol | 6.3.2.17 | FPGS | - Closed in the default model.
MAR04656 | folate + NADPH -> dihydrofolate + NADP+ | mitochondria | 1.5.1.3 | DHFR2 or DHFR | 15153070, 16171773, 1631094, 4396284, 6882460, 962851
MAR04335 | dihydrofolate + H+ + NADPH <-> NADP+ + THF | mitochondria | 1.5.1.3 | DHFR2 or DHFR | 15153070, 16171773, 1631094, 6882460, 962851
MAR03923 | glycine + NAD+ + THF -> 5,10-methylene-THF + CO2 + H+ + NADH + NH3 | mitochondria | 1.8.1.4, 2.1.2.10 | DLD and GCSH and AMT and GLDC | 7916605 Closed in the default model.
MAR04440 | 5,10-methenyl-THF + NADH <-> 5,10-methylene-THF + NAD+ | mitochondria | 1.5.1.15 | MTHFD2 or MTHFD2L | 12024029, 1392622, 16171773, 3258307, 8218174
MAR04444 | 5,10-methenyl-THF + NADPH <-> 5,10-methylene-THF + NADP+ | mitochondria | 1.5.1.5 | MTHFD2 or MTHFD1 or MTHFD1L | 12937168, 14597174, 15033905, 16171773, 23838, 3053686, 8218174
MAR04340 | ATP + formate + THF -> 10-formyl-THF + ADP + Pi | mitochondria | 3.5.4.9, 6.3.4.3 | MTHFD2 or MTHFD1L or MTHFD2L | 12024029, 16171773, 3053686
MAR04505 | 10-formyl-THF + H+ <-> 5,10-methenyl-THF + H2O | mitochondria | 3.5.4.9 | MTHFD2 or MTHFD1L or MTHFD2L | 12937168, 16171773, 3053686
MAR04665 | 5,10-methenyl-THF + H2O -> 5-formyl-THF + H+ | mitochondria | 2.1.2.10 | DLD and GCSH and AMT and GLDC | 7916605
MAR04666 | 5-formyl-THF + ATP -> 5,10-methenyl-THF + ADP + Pi | mitochondria | 6.3.3.2 | MTHFS | 12207015, 12764149, 8522195
MAR07909 | 10-formyl-THF + 4 ATP + 4 glutamate -> 10-formyl-THF-glu(5) + 4 ADP + 4 H+ + 4 Pi | mitochondria | 6.3.2.17 | FPGS | - Closed in the default model.
MAR07911 | 10-formyl-THF-glu(5) + ATP + glutamate -> 10-formyl-THF-glu(6) + ADP + H+ + Pi | mitochondria | 6.3.2.17 | FPGS | - Closed in the default model.
MAR07913 | 10-formyl-THF-glu(6) + ATP + glutamate -> 10-formyl-THF-glu(7) + ADP + H+ + Pi | mitochondria | 6.3.2.17 | FPGS | - Closed in the default model.
MAR08115 | 4 ATP + 4 glutamate + THF -> 4 ADP + 4 H+ + pentaglutamyl-folate(THF) + 4 Pi | mitochondria | 6.3.2.17 | FPGS | - Closed in the default model.
MAR08116 | ATP + glutamate + pentaglutamyl-folate(THF) -> ADP + H+ + hexaglutamyl-folate(THF) + Pi | mitochondria | 6.3.2.17 | FPGS | - Closed in the default model.
MAR08117 | ATP + glutamate + hexaglutamyl-folate(THF) -> ADP + H+ + heptaglutamyl-folate(THF) + Pi | mitochondria | 6.3.2.17 | FPGS | - Closed in the default model.
MAR08112 | 4 ATP + dihydrofolate + 4 glutamate -> 4 ADP + 4 H+ + pentaglutamyl-folate(DHF) + 4 Pi | mitochondria | 6.3.2.17 | FPGS | - Closed in the default model.
MAR08113 | ATP + glutamate + pentaglutamyl-folate(DHF) -> ADP + H+ + hexaglutamyl-folate(DHF) + Pi | mitochondria | 6.3.2.17 | FPGS | - Closed in the default model.
MAR08114 | ATP + glutamate + hexaglutamyl-folate(DHF) -> ADP + H+ + heptaglutamyl-folate(DHF) + Pi | mitochondria | 6.3.2.17 | FPGS | - Closed in the default model.
MAR09726 | 5-formyl-THF + glutamate -> H+ + THF + N-formyl-L-glutamate | cytosol | 2.1.2.5 | FTCD | - Closed in the default model.
MAR07922 | 10-formyl-THF-glu(7) + H2O -> 10-formyl-THF-glu(6) + glutamate | extracellular | 3.4.19.9 | GGH | - Closed in the default model.
MAR07921 | 10-formyl-THF-glu(6) + H2O -> 10-formyl-THF-glu(5) + glutamate | extracellular | 3.4.19.9 | GGH | - Closed in the default model.
MAR07920 | 10-formyl-THF-glu(5) + 4 H2O -> 10-formyl-THF + 4 glutamate | extracellular | 3.4.19.9 | GGH | - Closed in the default model.
MAR07925 | 10-formyl-THF-glu(7) + H2O -> 10-formyl-THF-glu(6) + glutamate | lysosome | 3.4.19.9 | GGH | - Closed in the default model.
MAR07919 | 10-formyl-THF-glu(6) + H2O -> 10-formyl-THF-glu(5) + glutamate | lysosome | 3.4.19.9 | GGH | - Closed in the default model.
MAR07916 | 10-formyl-THF-glu(5) + 4 H2O -> 10-formyl-THF + 4 glutamate | lysosome | 3.4.19.9 | GGH | - Closed in the default model.
MAR08139 | H2O + heptaglutamyl-folate(DHF) -> glutamate + hexaglutamyl-folate(DHF) | extracellular | 3.4.19.9 | GGH | -
MAR08135 | H2O + hexaglutamyl-folate(DHF) -> glutamate + pentaglutamyl-folate(DHF) | extracellular | 3.4.19.9 | GGH | - Closed in the default model.
MAR08129 | 4 H2O + pentaglutamyl-folate(DHF) -> dihydrofolate + 4 glutamate | extracellular | 3.4.19.9 | GGH | -
MAR08140 | H2O + heptaglutamyl-folate(DHF) -> glutamate + hexaglutamyl-folate(DHF) | lysosome | 3.4.19.9 | GGH | - Closed in the default model.
MAR08136 | H2O + hexaglutamyl-folate(DHF) -> glutamate + pentaglutamyl-folate(DHF) | lysosome | 3.4.19.9 | GGH | - Closed in the default model.
MAR08130 | 4 H2O + pentaglutamyl-folate(DHF) -> dihydrofolate + 4 glutamate | lysosome | 3.4.19.9 | GGH | - Closed in the default model.
MAR08141 | H2O + heptaglutamyl-folate(THF) -> glutamate + hexaglutamyl-folate(THF) | extracellular | 3.4.19.9 | GGH | - Closed in the default model.
MAR08137 | H2O + hexaglutamyl-folate(THF) -> glutamate + pentaglutamyl-folate(THF) | extracellular | 3.4.19.9 | GGH | - Closed in the default model.
MAR08132 | 4 H2O + pentaglutamyl-folate(THF) -> 4 glutamate + THF | extracellular | 3.4.19.9 | GGH | - Closed in the default model.
MAR08142 | H2O + heptaglutamyl-folate(THF) -> glutamate + hexaglutamyl-folate(THF) | lysosome | 3.4.19.9 | GGH | - Closed in the default model.
MAR08138 | H2O + hexaglutamyl-folate(THF) -> glutamate + pentaglutamyl-folate(THF) | lysosome | 3.4.19.9 | GGH | - Closed in the default model.
MAR08133 | 4 H2O + pentaglutamyl-folate(THF) -> 4 glutamate + THF | lysosome | 3.4.19.9 | GGH | - Closed in the default model.
MAR08143 | 5-formyl-THF + ATP -> 5,10-methenyl-THF + ADP + Pi | cytosol | 6.3.3.2 | MTHFS | -
MAR08758 | formate + NAD+ -> CO2 + NADH | cytosol | 1.5.1.6 | ALDH1L2 or ALDH1L1 | - Closed in the default model.

Genes: DLD, GCSH, AMT, GLDC, QDPR, FTCD, DHFR2, DHFR, ALDH1L2, ALDH1L1, MTHFD1, MTHFD2, MTHFD1L, MTHFD2L, MTHFR, MTHFS, FPGS, GGH